FNED7-bin-3_model_KBase_model (celawson87/reverseEcology): Cysteine and methionine metabolism
Organism: an organism or community that the file does not name
12 reactions and 16 genes.
The model file names no subsystems; reactions are grouped by the subsystem or pathway that their identifiers have in BiGG, VMH, KEGG or MetaCyc, so a group may be only a fragment of its pathway.

reaction | equation | compartment | EC | gene rule | PMID
rxn00423_c0: acetyl CoA L serine O acetyltransferase | Acetyl-CoA + L-Serine → CoA + O-Acetyl-L-serine | cytosol_0 | 2.3.1.30 | FNED7-bin-3.genome.CDS.2927 | -
rxn00649_c0: O3 acetyl L serine hydrogen sulfide 2 amino 2 carboxyethyltransferase | H2S + O-Acetyl-L-serine → Acetate + L-Cysteine | cytosol_0 | 2.5.1.47, 2.5.1.65 | FNED7-bin-3.genome.CDS.2928 | -
rxn00566_c0: L Cysteine hydrogen sulfide lyase deaminating pyruvate forming | H2O + L-Cysteine → NH3 + Pyruvate + H+ + H2S | cytosol_0 | 4.1.99.1, 4.4.1.1, 4.4.1.28 | FNED7-bin-3.genome.CDS.3388 | -
rxn05957_c0: O4 succinyl L homoserine hydrogen sulfide S 3 amino 3 carboxypropyltransferase | H2S + O-Succinyl-L-homoserine → Succinate + Homocysteine | cytosol_0 | 2.5.1.-, 2.5.1.48 | FNED7-bin-3.genome.CDS.3842 or FNED7-bin-3.genome.CDS.4973 or FNED7-bin-3.genome.CDS.3843 | -
rxn00452_c0: S-Adenosyl-L-methionine:L-homocysteine S-methyltransferase | S-Adenosyl-L-methionine + Homocysteine → S-Adenosyl-homocysteine + L-Methionine + H+ | cytosol_0 | 2.1.1.10 | FNED7-bin-3.genome.CDS.3650 | -
rxn00141_c0: S-Adenosyl-L-homocysteine hydrolase | H2O + S-Adenosyl-homocysteine ⇌ Homocysteine + Adenosine | cytosol_0 | 3.3.1.1 | FNED7-bin-3.genome.CDS.3941 or FNED7-bin-3.genome.CDS.3460 | -
rxn00126_c0: ATP L methionine S adenosyltransferase | H2O + ATP + L-Methionine → Phosphate + PPi + S-Adenosyl-L-methionine + H+ | cytosol_0 | 2.5.1.6 | FNED7-bin-3.genome.CDS.4656 | -
rxn06077_c0: L-methionine:oxidized-thioredoxin S-oxidoreductase | H2O + L-Methionine + trdox ⇌ L-Methionine S-oxide + trdrd | cytosol_0 | 1.8.4.13, 1.8.4.14 | FNED7-bin-3.genome.CDS.5086 | -
rxn06078_c0: O acetyl L homoserine acetate lyase L homocysteine forming | H2S2O3 + O-Acetyl-L-homoserine + trdrd → Acetate + H+ + Sulfite + Homocysteine + trdox | cytosol_0 | - | FNED7-bin-3.genome.CDS.3842 or FNED7-bin-3.genome.CDS.3843 or FNED7-bin-3.genome.CDS.4973 | -
rxn00952_c0: O acetyl L homoserine hydrogen sulfide S 3 amino 3 carboxypropyltransferase | H2S + O-Acetyl-L-homoserine → Acetate + Homocysteine | cytosol_0 | 2.5.1.49, 4.2.99.10 | FNED7-bin-3.genome.CDS.3842 or FNED7-bin-3.genome.CDS.3843 or FNED7-bin-3.genome.CDS.4973 | -
rxn01303_c0: Acetyl-CoA:L-homoserine O-acetyltransferase | Acetyl-CoA + L-Homoserine → CoA + O-Acetyl-L-homoserine | cytosol_0 | 2.3.1.31 | ((FNED7-bin-3.genome.CDS.3698 or FNED7-bin-3.genome.CDS.4974)) or ((FNED7-bin-3.genome.CDS.3546)) | -
rxn02228_c0: 3-Mercaptolactate:NAD+ oxidoreductase | NAD + 3-Mercaptolactate ⇌ NADH + H+ + Mercaptopyruvate | cytosol_0 | 1.1.1.27 | FNED7-bin-3.genome.CDS.5020 or FNED7-bin-3.genome.CDS.3723 | -